Platelet glycoprotein 4 (gene CD36, UniProt P16671, HMDBP02136, locus 7q11.2); also called CD36 antigen, FAT, Fatty acid translocase, GPIIIB, GPIV, Glycoprotein IIIb, Leukocyte differentiation antigen CD36, PAS IV, PAS-4 protein, Platelet collagen receptor, Platelet glycoprotein IV, Thrombospondin receptor (part 30 of 36)

Organism: Homo sapiens

Associated metabolites:
TG(20:3n6/22:2(13Z,16Z)/18:4(6Z,9Z,12Z,15Z)) (PMID 22753953); TG(20:3n6/22:2(13Z,16Z)/20:4(8Z,11Z,14Z,17Z)) (PMID 22753953); TG(20:3n6/22:2(13Z,16Z)/20:5(5Z,8Z,11Z,14Z,17Z)) (PMID 22753953); TG(20:3n6/22:2(13Z,16Z)/22:5(7Z,10Z,13Z,16Z,19Z)) (PMID 22753953); TG(20:3n6/22:2(13Z,16Z)/22:6(4Z,7Z,10Z,13Z,16Z,19Z)) (PMID 22753953); TG(20:3n6/22:2(13Z,16Z)/O-18:0) (PMID 22753953); TG(20:3n6/22:4(7Z,10Z,13Z,16Z)/20:3n6) (PMID 22753953); TG(20:3n6/22:4(7Z,10Z,13Z,16Z)/20:4(5Z,8Z,11Z,14Z)) (PMID 22753953); TG(20:3n6/22:4(7Z,10Z,13Z,16Z)/22:2(13Z,16Z)) (PMID 22753953); TG(20:3n6/22:4(7Z,10Z,13Z,16Z)/22:4(7Z,10Z,13Z,16Z)) (PMID 22753953); TG(20:3n6/22:4(7Z,10Z,13Z,16Z)/22:5(4Z,7Z,10Z,13Z,16Z)) (PMID 22753953); TG(20:3n6/22:4(7Z,10Z,13Z,16Z)/18:3(9Z,12Z,15Z)) (PMID 22753953); TG(20:3n6/22:4(7Z,10Z,13Z,16Z)/18:4(6Z,9Z,12Z,15Z)) (PMID 22753953); TG(20:3n6/22:4(7Z,10Z,13Z,16Z)/20:4(8Z,11Z,14Z,17Z)) (PMID 22753953); TG(20:3n6/22:4(7Z,10Z,13Z,16Z)/20:5(5Z,8Z,11Z,14Z,17Z)) (PMID 22753953); TG(20:3n6/22:4(7Z,10Z,13Z,16Z)/22:5(7Z,10Z,13Z,16Z,19Z)) (PMID 22753953); TG(20:3n6/22:4(7Z,10Z,13Z,16Z)/22:6(4Z,7Z,10Z,13Z,16Z,19Z)) (PMID 22753953); TG(20:3n6/22:4(7Z,10Z,13Z,16Z)/O-18:0) (PMID 22753953); TG(20:3n6/22:5(4Z,7Z,10Z,13Z,16Z)/20:3n6) (PMID 22753953); TG(20:3n6/22:5(4Z,7Z,10Z,13Z,16Z)/20:4(5Z,8Z,11Z,14Z)) (PMID 22753953); TG(20:3n6/22:5(4Z,7Z,10Z,13Z,16Z)/22:2(13Z,16Z)) (PMID 22753953); TG(20:3n6/22:5(4Z,7Z,10Z,13Z,16Z)/22:4(7Z,10Z,13Z,16Z)) (PMID 22753953); TG(20:3n6/22:5(4Z,7Z,10Z,13Z,16Z)/22:5(4Z,7Z,10Z,13Z,16Z)) (PMID 22753953); TG(20:3n6/22:5(4Z,7Z,10Z,13Z,16Z)/18:3(9Z,12Z,15Z)) (PMID 22753953); TG(20:3n6/22:5(4Z,7Z,10Z,13Z,16Z)/18:4(6Z,9Z,12Z,15Z)) (PMID 22753953); TG(20:3n6/22:5(4Z,7Z,10Z,13Z,16Z)/20:4(8Z,11Z,14Z,17Z)) (PMID 22753953); TG(20:3n6/22:5(4Z,7Z,10Z,13Z,16Z)/20:5(5Z,8Z,11Z,14Z,17Z)) (PMID 22753953); TG(20:3n6/22:5(4Z,7Z,10Z,13Z,16Z)/22:5(7Z,10Z,13Z,16Z,19Z)) (PMID 22753953); TG(20:3n6/22:5(4Z,7Z,10Z,13Z,16Z)/22:6(4Z,7Z,10Z,13Z,16Z,19Z)) (PMID 22753953); TG(20:3n6/22:5(4Z,7Z,10Z,13Z,16Z)/O-18:0) (PMID 22753953); TG(20:3n6/18:3(9Z,12Z,15Z)/20:3n6) (PMID 22753953); TG(20:3n6/18:3(9Z,12Z,15Z)/20:4(5Z,8Z,11Z,14Z)) (PMID 22753953); TG(20:3n6/18:3(9Z,12Z,15Z)/22:2(13Z,16Z)) (PMID 22753953); TG(20:3n6/18:3(9Z,12Z,15Z)/22:4(7Z,10Z,13Z,16Z)) (PMID 22753953); TG(20:3n6/18:3(9Z,12Z,15Z)/22:5(4Z,7Z,10Z,13Z,16Z)) (PMID 22753953); TG(20:3n6/18:3(9Z,12Z,15Z)/18:3(9Z,12Z,15Z)) (PMID 22753953); TG(20:3n6/18:3(9Z,12Z,15Z)/18:4(6Z,9Z,12Z,15Z)) (PMID 22753953); TG(20:3n6/18:3(9Z,12Z,15Z)/20:4(8Z,11Z,14Z,17Z)) (PMID 22753953); TG(20:3n6/18:3(9Z,12Z,15Z)/20:5(5Z,8Z,11Z,14Z,17Z)) (PMID 22753953); TG(20:3n6/18:3(9Z,12Z,15Z)/22:5(7Z,10Z,13Z,16Z,19Z)) (PMID 22753953); TG(20:3n6/18:3(9Z,12Z,15Z)/22:6(4Z,7Z,10Z,13Z,16Z,19Z)) (PMID 22753953); TG(20:3n6/18:3(9Z,12Z,15Z)/O-18:0) (PMID 22753953); TG(20:3n6/18:4(6Z,9Z,12Z,15Z)/20:3n6) (PMID 22753953); TG(20:3n6/18:4(6Z,9Z,12Z,15Z)/20:4(5Z,8Z,11Z,14Z)) (PMID 22753953); TG(20:3n6/18:4(6Z,9Z,12Z,15Z)/22:2(13Z,16Z)) (PMID 22753953); TG(20:3n6/18:4(6Z,9Z,12Z,15Z)/22:4(7Z,10Z,13Z,16Z)) (PMID 22753953); TG(20:3n6/18:4(6Z,9Z,12Z,15Z)/22:5(4Z,7Z,10Z,13Z,16Z)) (PMID 22753953); TG(20:3n6/18:4(6Z,9Z,12Z,15Z)/18:3(9Z,12Z,15Z)) (PMID 22753953); TG(20:3n6/18:4(6Z,9Z,12Z,15Z)/18:4(6Z,9Z,12Z,15Z)) (PMID 22753953); TG(20:3n6/18:4(6Z,9Z,12Z,15Z)/20:4(8Z,11Z,14Z,17Z)) (PMID 22753953); TG(20:3n6/18:4(6Z,9Z,12Z,15Z)/20:5(5Z,8Z,11Z,14Z,17Z)) (PMID 22753953); TG(20:3n6/18:4(6Z,9Z,12Z,15Z)/22:5(7Z,10Z,13Z,16Z,19Z)) (PMID 22753953); TG(20:3n6/18:4(6Z,9Z,12Z,15Z)/22:6(4Z,7Z,10Z,13Z,16Z,19Z)) (PMID 22753953); TG(20:3n6/18:4(6Z,9Z,12Z,15Z)/O-18:0) (PMID 22753953); TG(20:3n6/20:4(8Z,11Z,14Z,17Z)/20:3n6) (PMID 22753953); TG(20:3n6/20:4(8Z,11Z,14Z,17Z)/20:4(5Z,8Z,11Z,14Z)) (PMID 22753953); TG(20:3n6/20:4(8Z,11Z,14Z,17Z)/22:2(13Z,16Z)) (PMID 22753953); TG(20:3n6/20:4(8Z,11Z,14Z,17Z)/22:4(7Z,10Z,13Z,16Z)) (PMID 22753953); TG(20:3n6/20:4(8Z,11Z,14Z,17Z)/22:5(4Z,7Z,10Z,13Z,16Z)) (PMID 22753953); TG(20:3n6/20:4(8Z,11Z,14Z,17Z)/18:3(9Z,12Z,15Z)) (PMID 22753953); TG(20:3n6/20:4(8Z,11Z,14Z,17Z)/18:4(6Z,9Z,12Z,15Z)) (PMID 22753953); TG(20:3n6/20:4(8Z,11Z,14Z,17Z)/20:4(8Z,11Z,14Z,17Z)) (PMID 22753953); TG(20:3n6/20:4(8Z,11Z,14Z,17Z)/20:5(5Z,8Z,11Z,14Z,17Z)) (PMID 22753953); TG(20:3n6/20:4(8Z,11Z,14Z,17Z)/22:5(7Z,10Z,13Z,16Z,19Z)) (PMID 22753953); TG(20:3n6/20:4(8Z,11Z,14Z,17Z)/22:6(4Z,7Z,10Z,13Z,16Z,19Z)) (PMID 22753953); TG(20:3n6/20:4(8Z,11Z,14Z,17Z)/O-18:0) (PMID 22753953); TG(20:3n6/20:5(5Z,8Z,11Z,14Z,17Z)/20:3n6) (PMID 22753953); TG(20:3n6/20:5(5Z,8Z,11Z,14Z,17Z)/20:4(5Z,8Z,11Z,14Z)) (PMID 22753953); TG(20:3n6/20:5(5Z,8Z,11Z,14Z,17Z)/22:2(13Z,16Z)) (PMID 22753953); TG(20:3n6/20:5(5Z,8Z,11Z,14Z,17Z)/22:4(7Z,10Z,13Z,16Z)) (PMID 22753953); TG(20:3n6/20:5(5Z,8Z,11Z,14Z,17Z)/22:5(4Z,7Z,10Z,13Z,16Z)) (PMID 22753953); TG(20:3n6/20:5(5Z,8Z,11Z,14Z,17Z)/18:3(9Z,12Z,15Z)) (PMID 22753953); TG(20:3n6/20:5(5Z,8Z,11Z,14Z,17Z)/18:4(6Z,9Z,12Z,15Z)) (PMID 22753953); TG(20:3n6/20:5(5Z,8Z,11Z,14Z,17Z)/20:4(8Z,11Z,14Z,17Z)) (PMID 22753953); TG(20:3n6/20:5(5Z,8Z,11Z,14Z,17Z)/20:5(5Z,8Z,11Z,14Z,17Z)) (PMID 22753953); TG(20:3n6/20:5(5Z,8Z,11Z,14Z,17Z)/22:5(7Z,10Z,13Z,16Z,19Z)) (PMID 22753953); TG(20:3n6/20:5(5Z,8Z,11Z,14Z,17Z)/22:6(4Z,7Z,10Z,13Z,16Z,19Z)) (PMID 22753953); TG(20:3n6/20:5(5Z,8Z,11Z,14Z,17Z)/O-18:0) (PMID 22753953); TG(20:3n6/22:5(7Z,10Z,13Z,16Z,19Z)/20:3n6) (PMID 22753953); TG(20:3n6/22:5(7Z,10Z,13Z,16Z,19Z)/20:4(5Z,8Z,11Z,14Z)) (PMID 22753953); TG(20:3n6/22:5(7Z,10Z,13Z,16Z,19Z)/22:2(13Z,16Z)) (PMID 22753953); TG(20:3n6/22:5(7Z,10Z,13Z,16Z,19Z)/22:4(7Z,10Z,13Z,16Z)) (PMID 22753953); TG(20:3n6/22:5(7Z,10Z,13Z,16Z,19Z)/22:5(4Z,7Z,10Z,13Z,16Z)) (PMID 22753953); TG(20:3n6/22:5(7Z,10Z,13Z,16Z,19Z)/18:3(9Z,12Z,15Z)) (PMID 22753953); TG(20:3n6/22:5(7Z,10Z,13Z,16Z,19Z)/18:4(6Z,9Z,12Z,15Z)) (PMID 22753953); TG(20:3n6/22:5(7Z,10Z,13Z,16Z,19Z)/20:4(8Z,11Z,14Z,17Z)) (PMID 22753953); TG(20:3n6/22:5(7Z,10Z,13Z,16Z,19Z)/20:5(5Z,8Z,11Z,14Z,17Z)) (PMID 22753953); TG(20:3n6/22:5(7Z,10Z,13Z,16Z,19Z)/22:5(7Z,10Z,13Z,16Z,19Z)) (PMID 22753953); TG(20:3n6/22:5(7Z,10Z,13Z,16Z,19Z)/22:6(4Z,7Z,10Z,13Z,16Z,19Z)) (PMID 22753953); TG(20:3n6/22:5(7Z,10Z,13Z,16Z,19Z)/O-18:0) (PMID 22753953); TG(20:3n6/22:6(4Z,7Z,10Z,13Z,16Z,19Z)/20:3n6) (PMID 22753953); TG(20:3n6/22:6(4Z,7Z,10Z,13Z,16Z,19Z)/20:4(5Z,8Z,11Z,14Z)) (PMID 22753953); TG(20:3n6/22:6(4Z,7Z,10Z,13Z,16Z,19Z)/22:2(13Z,16Z)) (PMID 22753953); TG(20:3n6/22:6(4Z,7Z,10Z,13Z,16Z,19Z)/22:4(7Z,10Z,13Z,16Z)) (PMID 22753953); TG(20:3n6/22:6(4Z,7Z,10Z,13Z,16Z,19Z)/22:5(4Z,7Z,10Z,13Z,16Z)) (PMID 22753953); TG(20:3n6/22:6(4Z,7Z,10Z,13Z,16Z,19Z)/18:3(9Z,12Z,15Z)) (PMID 22753953); TG(20:3n6/22:6(4Z,7Z,10Z,13Z,16Z,19Z)/18:4(6Z,9Z,12Z,15Z)) (PMID 22753953); TG(20:3n6/22:6(4Z,7Z,10Z,13Z,16Z,19Z)/20:4(8Z,11Z,14Z,17Z)) (PMID 22753953); TG(20:3n6/22:6(4Z,7Z,10Z,13Z,16Z,19Z)/20:5(5Z,8Z,11Z,14Z,17Z)) (PMID 22753953); TG(20:3n6/22:6(4Z,7Z,10Z,13Z,16Z,19Z)/22:5(7Z,10Z,13Z,16Z,19Z)) (PMID 22753953); TG(20:3n6/22:6(4Z,7Z,10Z,13Z,16Z,19Z)/22:6(4Z,7Z,10Z,13Z,16Z,19Z)) (PMID 22753953); TG(20:3n6/22:6(4Z,7Z,10Z,13Z,16Z,19Z)/O-18:0) (PMID 22753953); TG(20:3n6/O-18:0/20:3n6) (PMID 22753953); TG(20:3n6/O-18:0/20:4(5Z,8Z,11Z,14Z)) (PMID 22753953); TG(20:3n6/O-18:0/22:2(13Z,16Z)) (PMID 22753953); TG(20:3n6/O-18:0/22:4(7Z,10Z,13Z,16Z)) (PMID 22753953); TG(20:3n6/O-18:0/22:5(4Z,7Z,10Z,13Z,16Z)) (PMID 22753953); TG(20:3n6/O-18:0/18:3(9Z,12Z,15Z)) (PMID 22753953); TG(20:3n6/O-18:0/18:4(6Z,9Z,12Z,15Z)) (PMID 22753953); TG(20:3n6/O-18:0/20:4(8Z,11Z,14Z,17Z)) (PMID 22753953); TG(20:3n6/O-18:0/20:5(5Z,8Z,11Z,14Z,17Z)) (PMID 22753953); TG(20:3n6/O-18:0/22:5(7Z,10Z,13Z,16Z,19Z)) (PMID 22753953); TG(20:3n6/O-18:0/22:6(4Z,7Z,10Z,13Z,16Z,19Z)) (PMID 22753953); TG(20:4(5Z,8Z,11Z,14Z)/14:0/22:2(13Z,16Z)) (PMID 22753953); TG(20:4(5Z,8Z,11Z,14Z)/14:0/22:4(7Z,10Z,13Z,16Z)) (PMID 22753953); TG(20:4(5Z,8Z,11Z,14Z)/14:0/22:5(4Z,7Z,10Z,13Z,16Z)) (PMID 22753953); TG(20:4(5Z,8Z,11Z,14Z)/14:0/18:4(6Z,9Z,12Z,15Z)) (PMID 22753953); TG(20:4(5Z,8Z,11Z,14Z)/14:0/20:4(8Z,11Z,14Z,17Z)) (PMID 22753953); TG(20:4(5Z,8Z,11Z,14Z)/14:0/20:5(5Z,8Z,11Z,14Z,17Z)) (PMID 22753953); TG(20:4(5Z,8Z,11Z,14Z)/14:0/22:5(7Z,10Z,13Z,16Z,19Z)) (PMID 22753953); TG(20:4(5Z,8Z,11Z,14Z)/14:0/22:6(4Z,7Z,10Z,13Z,16Z,19Z)) (PMID 22753953); TG(20:4(5Z,8Z,11Z,14Z)/14:0/O-18:0) (PMID 22753953); TG(20:4(5Z,8Z,11Z,14Z)/15:0/20:4(5Z,8Z,11Z,14Z)) (PMID 22753953); TG(20:4(5Z,8Z,11Z,14Z)/15:0/22:2(13Z,16Z)) (PMID 22753953); TG(20:4(5Z,8Z,11Z,14Z)/15:0/22:4(7Z,10Z,13Z,16Z)) (PMID 22753953); TG(20:4(5Z,8Z,11Z,14Z)/15:0/22:5(4Z,7Z,10Z,13Z,16Z)) (PMID 22753953); TG(20:4(5Z,8Z,11Z,14Z)/15:0/18:3(9Z,12Z,15Z)) (PMID 22753953); TG(20:4(5Z,8Z,11Z,14Z)/15:0/18:4(6Z,9Z,12Z,15Z)) (PMID 22753953); TG(20:4(5Z,8Z,11Z,14Z)/15:0/20:4(8Z,11Z,14Z,17Z)) (PMID 22753953); TG(20:4(5Z,8Z,11Z,14Z)/15:0/20:5(5Z,8Z,11Z,14Z,17Z)) (PMID 22753953); TG(20:4(5Z,8Z,11Z,14Z)/15:0/22:5(7Z,10Z,13Z,16Z,19Z)) (PMID 22753953); TG(20:4(5Z,8Z,11Z,14Z)/15:0/22:6(4Z,7Z,10Z,13Z,16Z,19Z)) (PMID 22753953); TG(20:4(5Z,8Z,11Z,14Z)/15:0/O-18:0) (PMID 22753953); TG(20:4(5Z,8Z,11Z,14Z)/16:0/20:4(5Z,8Z,11Z,14Z)) (PMID 22753953); TG(20:4(5Z,8Z,11Z,14Z)/16:0/22:2(13Z,16Z)) (PMID 22753953); TG(20:4(5Z,8Z,11Z,14Z)/16:0/22:4(7Z,10Z,13Z,16Z)) (PMID 22753953); TG(20:4(5Z,8Z,11Z,14Z)/16:0/22:5(4Z,7Z,10Z,13Z,16Z)) (PMID 22753953); TG(20:4(5Z,8Z,11Z,14Z)/16:0/18:4(6Z,9Z,12Z,15Z)) (PMID 22753953); TG(20:4(5Z,8Z,11Z,14Z)/16:0/20:4(8Z,11Z,14Z,17Z)) (PMID 22753953); TG(20:4(5Z,8Z,11Z,14Z)/16:0/20:5(5Z,8Z,11Z,14Z,17Z)) (PMID 22753953); TG(20:4(5Z,8Z,11Z,14Z)/16:0/22:5(7Z,10Z,13Z,16Z,19Z)) (PMID 22753953); TG(20:4(5Z,8Z,11Z,14Z)/16:0/O-18:0) (PMID 22753953); TG(20:4(5Z,8Z,11Z,14Z)/18:0/20:4(5Z,8Z,11Z,14Z)) (PMID 22753953); TG(20:4(5Z,8Z,11Z,14Z)/18:0/22:2(13Z,16Z)) (PMID 22753953); TG(20:4(5Z,8Z,11Z,14Z)/18:0/22:4(7Z,10Z,13Z,16Z)) (PMID 22753953); TG(20:4(5Z,8Z,11Z,14Z)/18:0/22:5(4Z,7Z,10Z,13Z,16Z)) (PMID 22753953); TG(20:4(5Z,8Z,11Z,14Z)/18:0/18:4(6Z,9Z,12Z,15Z)) (PMID 22753953); TG(20:4(5Z,8Z,11Z,14Z)/18:0/20:4(8Z,11Z,14Z,17Z)) (PMID 22753953); TG(20:4(5Z,8Z,11Z,14Z)/18:0/20:5(5Z,8Z,11Z,14Z,17Z)) (PMID 22753953); TG(20:4(5Z,8Z,11Z,14Z)/18:0/22:5(7Z,10Z,13Z,16Z,19Z)) (PMID 22753953); TG(20:4(5Z,8Z,11Z,14Z)/18:0/22:6(4Z,7Z,10Z,13Z,16Z,19Z)) (PMID 22753953); TG(20:4(5Z,8Z,11Z,14Z)/18:0/O-18:0) (PMID 22753953); TG(20:4(5Z,8Z,11Z,14Z)/20:0/20:4(5Z,8Z,11Z,14Z)) (PMID 22753953); TG(20:4(5Z,8Z,11Z,14Z)/20:0/22:2(13Z,16Z)) (PMID 22753953); TG(20:4(5Z,8Z,11Z,14Z)/20:0/22:4(7Z,10Z,13Z,16Z)) (PMID 22753953); TG(20:4(5Z,8Z,11Z,14Z)/20:0/22:5(4Z,7Z,10Z,13Z,16Z)) (PMID 22753953); TG(20:4(5Z,8Z,11Z,14Z)/20:0/18:3(9Z,12Z,15Z)) (PMID 22753953); TG(20:4(5Z,8Z,11Z,14Z)/20:0/18:4(6Z,9Z,12Z,15Z)) (PMID 22753953); TG(20:4(5Z,8Z,11Z,14Z)/20:0/20:4(8Z,11Z,14Z,17Z)) (PMID 22753953); TG(20:4(5Z,8Z,11Z,14Z)/20:0/20:5(5Z,8Z,11Z,14Z,17Z)) (PMID 22753953); TG(20:4(5Z,8Z,11Z,14Z)/20:0/22:5(7Z,10Z,13Z,16Z,19Z)) (PMID 22753953); TG(20:4(5Z,8Z,11Z,14Z)/20:0/22:6(4Z,7Z,10Z,13Z,16Z,19Z)) (PMID 22753953); TG(20:4(5Z,8Z,11Z,14Z)/20:0/O-18:0) (PMID 22753953); TG(20:4(5Z,8Z,11Z,14Z)/22:0/20:4(5Z,8Z,11Z,14Z)) (PMID 22753953); TG(20:4(5Z,8Z,11Z,14Z)/22:0/22:2(13Z,16Z)) (PMID 22753953); TG(20:4(5Z,8Z,11Z,14Z)/22:0/22:4(7Z,10Z,13Z,16Z)) (PMID 22753953); TG(20:4(5Z,8Z,11Z,14Z)/22:0/22:5(4Z,7Z,10Z,13Z,16Z)) (PMID 22753953); TG(20:4(5Z,8Z,11Z,14Z)/22:0/18:3(9Z,12Z,15Z)) (PMID 22753953); TG(20:4(5Z,8Z,11Z,14Z)/22:0/18:4(6Z,9Z,12Z,15Z)) (PMID 22753953); TG(20:4(5Z,8Z,11Z,14Z)/22:0/20:4(8Z,11Z,14Z,17Z)) (PMID 22753953); TG(20:4(5Z,8Z,11Z,14Z)/22:0/20:5(5Z,8Z,11Z,14Z,17Z)) (PMID 22753953); TG(20:4(5Z,8Z,11Z,14Z)/22:0/22:5(7Z,10Z,13Z,16Z,19Z)) (PMID 22753953); TG(20:4(5Z,8Z,11Z,14Z)/22:0/22:6(4Z,7Z,10Z,13Z,16Z,19Z)) (PMID 22753953); TG(20:4(5Z,8Z,11Z,14Z)/22:0/O-18:0) (PMID 22753953); TG(20:4(5Z,8Z,11Z,14Z)/24:0/20:4(5Z,8Z,11Z,14Z)) (PMID 22753953); TG(20:4(5Z,8Z,11Z,14Z)/24:0/22:2(13Z,16Z)) (PMID 22753953); TG(20:4(5Z,8Z,11Z,14Z)/24:0/22:4(7Z,10Z,13Z,16Z)) (PMID 22753953); TG(20:4(5Z,8Z,11Z,14Z)/24:0/22:5(4Z,7Z,10Z,13Z,16Z)) (PMID 22753953); TG(20:4(5Z,8Z,11Z,14Z)/24:0/18:3(9Z,12Z,15Z)) (PMID 22753953); TG(20:4(5Z,8Z,11Z,14Z)/24:0/18:4(6Z,9Z,12Z,15Z)) (PMID 22753953); TG(20:4(5Z,8Z,11Z,14Z)/24:0/20:4(8Z,11Z,14Z,17Z)) (PMID 22753953); TG(20:4(5Z,8Z,11Z,14Z)/24:0/20:5(5Z,8Z,11Z,14Z,17Z)) (PMID 22753953); TG(20:4(5Z,8Z,11Z,14Z)/24:0/22:5(7Z,10Z,13Z,16Z,19Z)) (PMID 22753953); TG(20:4(5Z,8Z,11Z,14Z)/24:0/22:6(4Z,7Z,10Z,13Z,16Z,19Z)) (PMID 22753953); TG(20:4(5Z,8Z,11Z,14Z)/24:0/O-18:0) (PMID 22753953); TG(20:4(5Z,8Z,11Z,14Z)/14:1(9Z)/20:4(5Z,8Z,11Z,14Z)) (PMID 22753953); TG(20:4(5Z,8Z,11Z,14Z)/14:1(9Z)/22:2(13Z,16Z)) (PMID 22753953); TG(20:4(5Z,8Z,11Z,14Z)/14:1(9Z)/22:4(7Z,10Z,13Z,16Z)) (PMID 22753953); TG(20:4(5Z,8Z,11Z,14Z)/14:1(9Z)/22:5(4Z,7Z,10Z,13Z,16Z)) (PMID 22753953); TG(20:4(5Z,8Z,11Z,14Z)/14:1(9Z)/18:3(9Z,12Z,15Z)) (PMID 22753953); TG(20:4(5Z,8Z,11Z,14Z)/14:1(9Z)/18:4(6Z,9Z,12Z,15Z)) (PMID 22753953); TG(20:4(5Z,8Z,11Z,14Z)/14:1(9Z)/20:4(8Z,11Z,14Z,17Z)) (PMID 22753953); TG(20:4(5Z,8Z,11Z,14Z)/14:1(9Z)/20:5(5Z,8Z,11Z,14Z,17Z)) (PMID 22753953); TG(20:4(5Z,8Z,11Z,14Z)/14:1(9Z)/22:5(7Z,10Z,13Z,16Z,19Z)) (PMID 22753953); TG(20:4(5Z,8Z,11Z,14Z)/14:1(9Z)/22:6(4Z,7Z,10Z,13Z,16Z,19Z)) (PMID 22753953); TG(20:4(5Z,8Z,11Z,14Z)/14:1(9Z)/O-18:0) (PMID 22753953); TG(20:4(5Z,8Z,11Z,14Z)/16:1(9Z)/20:4(5Z,8Z,11Z,14Z)) (PMID 22753953); TG(20:4(5Z,8Z,11Z,14Z)/16:1(9Z)/22:2(13Z,16Z)) (PMID 22753953); TG(20:4(5Z,8Z,11Z,14Z)/16:1(9Z)/22:4(7Z,10Z,13Z,16Z)) (PMID 22753953); TG(20:4(5Z,8Z,11Z,14Z)/16:1(9Z)/22:5(4Z,7Z,10Z,13Z,16Z)) (PMID 22753953); TG(20:4(5Z,8Z,11Z,14Z)/16:1(9Z)/18:3(9Z,12Z,15Z)) (PMID 22753953); TG(20:4(5Z,8Z,11Z,14Z)/16:1(9Z)/18:4(6Z,9Z,12Z,15Z)) (PMID 22753953); TG(20:4(5Z,8Z,11Z,14Z)/16:1(9Z)/20:4(8Z,11Z,14Z,17Z)) (PMID 22753953); TG(20:4(5Z,8Z,11Z,14Z)/16:1(9Z)/20:5(5Z,8Z,11Z,14Z,17Z)) (PMID 22753953); TG(20:4(5Z,8Z,11Z,14Z)/16:1(9Z)/22:5(7Z,10Z,13Z,16Z,19Z)) (PMID 22753953); TG(20:4(5Z,8Z,11Z,14Z)/16:1(9Z)/22:6(4Z,7Z,10Z,13Z,16Z,19Z)) (PMID 22753953); TG(20:4(5Z,8Z,11Z,14Z)/16:1(9Z)/O-18:0) (PMID 22753953); TG(20:4(5Z,8Z,11Z,14Z)/18:1(11Z)/22:2(13Z,16Z)) (PMID 22753953); TG(20:4(5Z,8Z,11Z,14Z)/18:1(11Z)/22:4(7Z,10Z,13Z,16Z)) (PMID 22753953); TG(20:4(5Z,8Z,11Z,14Z)/18:1(11Z)/22:5(4Z,7Z,10Z,13Z,16Z)) (PMID 22753953); TG(20:4(5Z,8Z,11Z,14Z)/18:1(11Z)/18:3(9Z,12Z,15Z)) (PMID 22753953); TG(20:4(5Z,8Z,11Z,14Z)/18:1(11Z)/18:4(6Z,9Z,12Z,15Z)) (PMID 22753953); TG(20:4(5Z,8Z,11Z,14Z)/18:1(11Z)/20:4(8Z,11Z,14Z,17Z)) (PMID 22753953); TG(20:4(5Z,8Z,11Z,14Z)/18:1(11Z)/20:5(5Z,8Z,11Z,14Z,17Z)) (PMID 22753953); TG(20:4(5Z,8Z,11Z,14Z)/18:1(11Z)/22:5(7Z,10Z,13Z,16Z,19Z)) (PMID 22753953); TG(20:4(5Z,8Z,11Z,14Z)/18:1(11Z)/22:6(4Z,7Z,10Z,13Z,16Z,19Z)) (PMID 22753953); TG(20:4(5Z,8Z,11Z,14Z)/18:1(11Z)/O-18:0) (PMID 22753953); TG(20:4(5Z,8Z,11Z,14Z)/18:1(9Z)/20:4(5Z,8Z,11Z,14Z)) (PMID 22753953); TG(20:4(5Z,8Z,11Z,14Z)/18:1(9Z)/22:2(13Z,16Z)) (PMID 22753953); TG(20:4(5Z,8Z,11Z,14Z)/18:1(9Z)/22:4(7Z,10Z,13Z,16Z)) (PMID 22753953); TG(20:4(5Z,8Z,11Z,14Z)/18:1(9Z)/22:5(4Z,7Z,10Z,13Z,16Z)) (PMID 22753953); TG(20:4(5Z,8Z,11Z,14Z)/18:1(9Z)/18:4(6Z,9Z,12Z,15Z)) (PMID 22753953); TG(20:4(5Z,8Z,11Z,14Z)/18:1(9Z)/20:4(8Z,11Z,14Z,17Z)) (PMID 22753953); TG(20:4(5Z,8Z,11Z,14Z)/18:1(9Z)/O-18:0) (PMID 22753953); TG(20:4(5Z,8Z,11Z,14Z)/20:1(11Z)/20:4(5Z,8Z,11Z,14Z)) (PMID 22753953); TG(20:4(5Z,8Z,11Z,14Z)/20:1(11Z)/22:2(13Z,16Z)) (PMID 22753953); TG(20:4(5Z,8Z,11Z,14Z)/20:1(11Z)/22:4(7Z,10Z,13Z,16Z)) (PMID 22753953); TG(20:4(5Z,8Z,11Z,14Z)/20:1(11Z)/22:5(4Z,7Z,10Z,13Z,16Z)) (PMID 22753953); TG(20:4(5Z,8Z,11Z,14Z)/20:1(11Z)/18:3(9Z,12Z,15Z)) (PMID 22753953); TG(20:4(5Z,8Z,11Z,14Z)/20:1(11Z)/18:4(6Z,9Z,12Z,15Z)) (PMID 22753953); TG(20:4(5Z,8Z,11Z,14Z)/20:1(11Z)/20:4(8Z,11Z,14Z,17Z)) (PMID 22753953); TG(20:4(5Z,8Z,11Z,14Z)/20:1(11Z)/20:5(5Z,8Z,11Z,14Z,17Z)) (PMID 22753953); TG(20:4(5Z,8Z,11Z,14Z)/20:1(11Z)/22:5(7Z,10Z,13Z,16Z,19Z)) (PMID 22753953); TG(20:4(5Z,8Z,11Z,14Z)/20:1(11Z)/22:6(4Z,7Z,10Z,13Z,16Z,19Z)) (PMID 22753953); TG(20:4(5Z,8Z,11Z,14Z)/20:1(11Z)/O-18:0) (PMID 22753953); TG(20:4(5Z,8Z,11Z,14Z)/20:3(5Z,8Z,11Z)/20:4(5Z,8Z,11Z,14Z)) (PMID 22753953); TG(20:4(5Z,8Z,11Z,14Z)/20:3(5Z,8Z,11Z)/22:2(13Z,16Z)) (PMID 22753953); TG(20:4(5Z,8Z,11Z,14Z)/20:3(5Z,8Z,11Z)/22:4(7Z,10Z,13Z,16Z)) (PMID 22753953); TG(20:4(5Z,8Z,11Z,14Z)/20:3(5Z,8Z,11Z)/22:5(4Z,7Z,10Z,13Z,16Z)) (PMID 22753953); TG(20:4(5Z,8Z,11Z,14Z)/20:3(5Z,8Z,11Z)/18:3(9Z,12Z,15Z)) (PMID 22753953); TG(20:4(5Z,8Z,11Z,14Z)/20:3(5Z,8Z,11Z)/18:4(6Z,9Z,12Z,15Z)) (PMID 22753953); TG(20:4(5Z,8Z,11Z,14Z)/20:3(5Z,8Z,11Z)/20:4(8Z,11Z,14Z,17Z)) (PMID 22753953); TG(20:4(5Z,8Z,11Z,14Z)/20:3(5Z,8Z,11Z)/20:5(5Z,8Z,11Z,14Z,17Z)) (PMID 22753953); TG(20:4(5Z,8Z,11Z,14Z)/20:3(5Z,8Z,11Z)/22:5(7Z,10Z,13Z,16Z,19Z)) (PMID 22753953); TG(20:4(5Z,8Z,11Z,14Z)/20:3(5Z,8Z,11Z)/22:6(4Z,7Z,10Z,13Z,16Z,19Z)) (PMID 22753953); TG(20:4(5Z,8Z,11Z,14Z)/20:3(5Z,8Z,11Z)/O-18:0) (PMID 22753953); TG(20:4(5Z,8Z,11Z,14Z)/22:1(13Z)/20:4(5Z,8Z,11Z,14Z)) (PMID 22753953); TG(20:4(5Z,8Z,11Z,14Z)/22:1(13Z)/22:2(13Z,16Z)) (PMID 22753953); TG(20:4(5Z,8Z,11Z,14Z)/22:1(13Z)/22:4(7Z,10Z,13Z,16Z)) (PMID 22753953); TG(20:4(5Z,8Z,11Z,14Z)/22:1(13Z)/22:5(4Z,7Z,10Z,13Z,16Z)) (PMID 22753953); TG(20:4(5Z,8Z,11Z,14Z)/22:1(13Z)/18:3(9Z,12Z,15Z)) (PMID 22753953); TG(20:4(5Z,8Z,11Z,14Z)/22:1(13Z)/18:4(6Z,9Z,12Z,15Z)) (PMID 22753953); TG(20:4(5Z,8Z,11Z,14Z)/22:1(13Z)/20:4(8Z,11Z,14Z,17Z)) (PMID 22753953); TG(20:4(5Z,8Z,11Z,14Z)/22:1(13Z)/20:5(5Z,8Z,11Z,14Z,17Z)) (PMID 22753953); TG(20:4(5Z,8Z,11Z,14Z)/22:1(13Z)/22:5(7Z,10Z,13Z,16Z,19Z)) (PMID 22753953); TG(20:4(5Z,8Z,11Z,14Z)/22:1(13Z)/22:6(4Z,7Z,10Z,13Z,16Z,19Z)) (PMID 22753953); TG(20:4(5Z,8Z,11Z,14Z)/22:1(13Z)/O-18:0) (PMID 22753953); TG(20:4(5Z,8Z,11Z,14Z)/24:1(15Z)/20:4(5Z,8Z,11Z,14Z)) (PMID 22753953); TG(20:4(5Z,8Z,11Z,14Z)/24:1(15Z)/22:2(13Z,16Z)) (PMID 22753953); TG(20:4(5Z,8Z,11Z,14Z)/24:1(15Z)/22:4(7Z,10Z,13Z,16Z)) (PMID 22753953); TG(20:4(5Z,8Z,11Z,14Z)/24:1(15Z)/22:5(4Z,7Z,10Z,13Z,16Z)) (PMID 22753953); TG(20:4(5Z,8Z,11Z,14Z)/24:1(15Z)/18:3(9Z,12Z,15Z)) (PMID 22753953); TG(20:4(5Z,8Z,11Z,14Z)/24:1(15Z)/18:4(6Z,9Z,12Z,15Z)) (PMID 22753953); TG(20:4(5Z,8Z,11Z,14Z)/24:1(15Z)/20:4(8Z,11Z,14Z,17Z)) (PMID 22753953); TG(20:4(5Z,8Z,11Z,14Z)/24:1(15Z)/20:5(5Z,8Z,11Z,14Z,17Z)) (PMID 22753953); TG(20:4(5Z,8Z,11Z,14Z)/24:1(15Z)/22:5(7Z,10Z,13Z,16Z,19Z)) (PMID 22753953); TG(20:4(5Z,8Z,11Z,14Z)/24:1(15Z)/22:6(4Z,7Z,10Z,13Z,16Z,19Z)) (PMID 22753953); TG(20:4(5Z,8Z,11Z,14Z)/24:1(15Z)/O-18:0) (PMID 22753953); TG(20:4(5Z,8Z,11Z,14Z)/18:2(9Z,12Z)/20:4(5Z,8Z,11Z,14Z)) (PMID 22753953); TG(20:4(5Z,8Z,11Z,14Z)/18:2(9Z,12Z)/22:2(13Z,16Z)) (PMID 22753953); TG(20:4(5Z,8Z,11Z,14Z)/18:2(9Z,12Z)/22:4(7Z,10Z,13Z,16Z)) (PMID 22753953); TG(20:4(5Z,8Z,11Z,14Z)/18:2(9Z,12Z)/22:5(4Z,7Z,10Z,13Z,16Z)) (PMID 22753953); TG(20:4(5Z,8Z,11Z,14Z)/18:2(9Z,12Z)/18:4(6Z,9Z,12Z,15Z)) (PMID 22753953); TG(20:4(5Z,8Z,11Z,14Z)/18:2(9Z,12Z)/20:4(8Z,11Z,14Z,17Z)) (PMID 22753953); TG(20:4(5Z,8Z,11Z,14Z)/18:2(9Z,12Z)/O-18:0) (PMID 22753953); TG(20:4(5Z,8Z,11Z,14Z)/18:3(6Z,9Z,12Z)/20:4(5Z,8Z,11Z,14Z)) (PMID 22753953); TG(20:4(5Z,8Z,11Z,14Z)/18:3(6Z,9Z,12Z)/22:2(13Z,16Z)) (PMID 22753953); TG(20:4(5Z,8Z,11Z,14Z)/18:3(6Z,9Z,12Z)/22:4(7Z,10Z,13Z,16Z)) (PMID 22753953); TG(20:4(5Z,8Z,11Z,14Z)/18:3(6Z,9Z,12Z)/22:5(4Z,7Z,10Z,13Z,16Z)) (PMID 22753953); TG(20:4(5Z,8Z,11Z,14Z)/18:3(6Z,9Z,12Z)/18:3(9Z,12Z,15Z)) (PMID 22753953); TG(20:4(5Z,8Z,11Z,14Z)/18:3(6Z,9Z,12Z)/18:4(6Z,9Z,12Z,15Z)) (PMID 22753953); TG(20:4(5Z,8Z,11Z,14Z)/18:3(6Z,9Z,12Z)/20:4(8Z,11Z,14Z,17Z)) (PMID 22753953); TG(20:4(5Z,8Z,11Z,14Z)/18:3(6Z,9Z,12Z)/20:5(5Z,8Z,11Z,14Z,17Z)) (PMID 22753953); TG(20:4(5Z,8Z,11Z,14Z)/18:3(6Z,9Z,12Z)/22:5(7Z,10Z,13Z,16Z,19Z)) (PMID 22753953); TG(20:4(5Z,8Z,11Z,14Z)/18:3(6Z,9Z,12Z)/22:6(4Z,7Z,10Z,13Z,16Z,19Z)) (PMID 22753953); TG(20:4(5Z,8Z,11Z,14Z)/18:3(6Z,9Z,12Z)/O-18:0) (PMID 22753953); TG(20:4(5Z,8Z,11Z,14Z)/20:2n6/20:4(5Z,8Z,11Z,14Z)) (PMID 22753953); TG(20:4(5Z,8Z,11Z,14Z)/20:2n6/22:2(13Z,16Z)) (PMID 22753953); TG(20:4(5Z,8Z,11Z,14Z)/20:2n6/22:4(7Z,10Z,13Z,16Z)) (PMID 22753953); TG(20:4(5Z,8Z,11Z,14Z)/20:2n6/22:5(4Z,7Z,10Z,13Z,16Z)) (PMID 22753953); TG(20:4(5Z,8Z,11Z,14Z)/20:2n6/18:3(9Z,12Z,15Z)) (PMID 22753953); TG(20:4(5Z,8Z,11Z,14Z)/20:2n6/18:4(6Z,9Z,12Z,15Z)) (PMID 22753953); TG(20:4(5Z,8Z,11Z,14Z)/20:2n6/20:4(8Z,11Z,14Z,17Z)) (PMID 22753953); TG(20:4(5Z,8Z,11Z,14Z)/20:2n6/20:5(5Z,8Z,11Z,14Z,17Z)) (PMID 22753953); TG(20:4(5Z,8Z,11Z,14Z)/20:2n6/22:5(7Z,10Z,13Z,16Z,19Z)) (PMID 22753953); TG(20:4(5Z,8Z,11Z,14Z)/20:2n6/22:6(4Z,7Z,10Z,13Z,16Z,19Z)) (PMID 22753953); TG(20:4(5Z,8Z,11Z,14Z)/20:2n6/O-18:0) (PMID 22753953); TG(20:4(5Z,8Z,11Z,14Z)/20:3n6/20:4(5Z,8Z,11Z,14Z)) (PMID 22753953); TG(20:4(5Z,8Z,11Z,14Z)/20:3n6/22:2(13Z,16Z)) (PMID 22753953); TG(20:4(5Z,8Z,11Z,14Z)/20:3n6/22:4(7Z,10Z,13Z,16Z)) (PMID 22753953); TG(20:4(5Z,8Z,11Z,14Z)/20:3n6/22:5(4Z,7Z,10Z,13Z,16Z)) (PMID 22753953); TG(20:4(5Z,8Z,11Z,14Z)/20:3n6/18:3(9Z,12Z,15Z)) (PMID 22753953); TG(20:4(5Z,8Z,11Z,14Z)/20:3n6/18:4(6Z,9Z,12Z,15Z)) (PMID 22753953); TG(20:4(5Z,8Z,11Z,14Z)/20:3n6/20:4(8Z,11Z,14Z,17Z)) (PMID 22753953); TG(20:4(5Z,8Z,11Z,14Z)/20:3n6/20:5(5Z,8Z,11Z,14Z,17Z)) (PMID 22753953); TG(20:4(5Z,8Z,11Z,14Z)/20:3n6/22:5(7Z,10Z,13Z,16Z,19Z)) (PMID 22753953); TG(20:4(5Z,8Z,11Z,14Z)/20:3n6/22:6(4Z,7Z,10Z,13Z,16Z,19Z)) (PMID 22753953); TG(20:4(5Z,8Z,11Z,14Z)/20:3n6/O-18:0) (PMID 22753953); TG(20:4(5Z,8Z,11Z,14Z)/20:4(5Z,8Z,11Z,14Z)/20:4(5Z,8Z,11Z,14Z)) (PMID 22753953); TG(20:4(5Z,8Z,11Z,14Z)/20:4(5Z,8Z,11Z,14Z)/22:2(13Z,16Z)) (PMID 22753953); TG(20:4(5Z,8Z,11Z,14Z)/20:4(5Z,8Z,11Z,14Z)/22:4(7Z,10Z,13Z,16Z)) (PMID 22753953); TG(20:4(5Z,8Z,11Z,14Z)/20:4(5Z,8Z,11Z,14Z)/22:5(4Z,7Z,10Z,13Z,16Z)) (PMID 22753953); TG(20:4(5Z,8Z,11Z,14Z)/20:4(5Z,8Z,11Z,14Z)/18:4(6Z,9Z,12Z,15Z)) (PMID 22753953); TG(20:4(5Z,8Z,11Z,14Z)/20:4(5Z,8Z,11Z,14Z)/20:4(8Z,11Z,14Z,17Z)) (PMID 22753953); TG(20:4(5Z,8Z,11Z,14Z)/20:4(5Z,8Z,11Z,14Z)/20:5(5Z,8Z,11Z,14Z,17Z)) (PMID 22753953); TG(20:4(5Z,8Z,11Z,14Z)/20:4(5Z,8Z,11Z,14Z)/22:5(7Z,10Z,13Z,16Z,19Z)) (PMID 22753953); TG(20:4(5Z,8Z,11Z,14Z)/20:4(5Z,8Z,11Z,14Z)/O-18:0) (PMID 22753953); TG(20:4(5Z,8Z,11Z,14Z)/22:2(13Z,16Z)/20:4(5Z,8Z,11Z,14Z)) (PMID 22753953); TG(20:4(5Z,8Z,11Z,14Z)/22:2(13Z,16Z)/22:2(13Z,16Z)) (PMID 22753953); TG(20:4(5Z,8Z,11Z,14Z)/22:2(13Z,16Z)/22:4(7Z,10Z,13Z,16Z)) (PMID 22753953)